Steroid biosynthesis in Burkholderia cenocepacia (strain HI2424)
Subsystem of Path2Models BMID000000141155, a genome-scale metabolic model of Burkholderia cenocepacia (strain HI2424). It holds 3 reactions and 4 genes.
The model assigns no subsystems; reactions are grouped by the KEGG pathway of their KEGG reaction, so a group may be only a fragment of its pathway. Arrows are two-way because the pipeline did not curate directions.

1. farnesyl-diphosphate:farnesyl-diphosphate farnesyltransferase, EC 2.5.1.-, 2.5.1.103, 2.5.1.21, 2.5.1.96
   2 Farnesyl diphosphate <-> diphosphate(3-) + presqualene diphosphate  (intracellular)
   Genes: Bcen2424_4262 or MetaCyc_GHR7_4336_MONOMER or MetaCyc_GHR7_5761_MONOMER or MetaCyc_GHR7_1984_MONOMER

2. presqualene-diphosphate diphosphate-lyase (reducing, squalene-forming), EC 1.3.1.-, 1.3.1.96, 2.5.1.21
   H(+) + presqualene diphosphate + NADPH <-> diphosphate(3-) + squalene + NADP(+)  (intracellular)
   Genes: Bcen2424_4262 or MetaCyc_GHR7_4336_MONOMER or MetaCyc_GHR7_5761_MONOMER or MetaCyc_GHR7_1984_MONOMER

3. squalene,NADPH:oxygen oxidoreductase (2,3-epoxidizing), EC 1.14.13.132, 1.14.99.7
   H(+) + squalene + dioxygen + NADPH <-> (S)-2,3-epoxysqualene + H2O + NADP(+)  (intracellular)

Genes: Bcen2424_4262, MetaCyc_GHR7_4336_MONOMER, MetaCyc_GHR7_5761_MONOMER, MetaCyc_GHR7_1984_MONOMER